Cysteine and methionine metabolism in Bacteroidales bacterium H8
Subsystem of 1807756.0 (lanl/friendlyNets), a genome-scale metabolic model of Bacteroidales bacterium H8. It holds 12 reactions and 12 genes.
The model file names no subsystems; reactions are grouped by the subsystem or pathway that their identifiers have in BiGG, VMH, KEGG or MetaCyc, so a group may be only a fragment of its pathway.

reaction | equation | compartment | EC | gene rule | PMID
acetyl-CoA:L-serine O-acetyltransferase | Acetyl-CoA + L-Serine => CoA + O-Acetyl-L-serine | cytosol | 2.3.1.30 | MDA3822927.1 | -
O3-acetyl-L-serine:hydrogen-sulfide 2-amino-2-carboxyethyltransferase | H2S + O-Acetyl-L-serine => Acetate + L-Cysteine | cytosol | 2.5.1.47, 2.5.1.65 | MDA3822926.1 | -
L-Cysteine hydrogen-sulfide-lyase (deaminating; pyruvate-forming) | H2O + L-Cysteine => NH3 + Pyruvate + H+ + H2S | cytosol | 4.1.99.1, 4.4.1.1, 4.4.1.28 | MDA3823041.1 | -
L-Cysteine:2-oxoglutarate aminotransferase | 2-Oxoglutarate + L-Cysteine <=> Mercaptopyruvate + L-Glutamate | cytosol | 2.6.1.1, 2.6.1.3 | MDA3823045.1 or MDA3822696.1 | -
O-Succinyl-L-homoserine succinate-lyase (adding cysteine) | L-Cysteine + O-Succinyl-L-homoserine => Succinate + H+ + (2R)-2-azaniumyl-4-{[(2R)-2-azaniumyl-2-carboxylatoethyl]sulfanyl}butanoate | cytosol | 2.5.1.48, 4.2.99.9 | - | -
L-cysteine:2-oxoglutarate aminotransferase | 2-Oxoglutarate + L-Cysteine => D-Glutamate + Mercaptopyruvate | cytosol | 2.6.1.1 | - | -
S-methyl-5'-thioadenosine:phosphate S-methyl-5-thio-alpha-D-ribosyl-transferase | 5-Methylthioadenosine + Phosphate <=> methylthioribose-1-phosphate + Adenine | cytosol | 2.4.2.28 | MDA3821958.1 | -
S-Adenosyl-L-homocysteine hydrolase | S-Adenosyl-homocysteine + H2O <=> Homocysteine + Adenosine | cytosol | 3.3.1.1 | MDA3823393.1 | -
5-Methyltetrahydrofolate:L-homocysteine S-methyltransferase | Homocysteine + 5-Methyltetrahydrofolate <=> L-Methionine + Tetrahydrofolate | cytosol | 2.1.1.13 | MDA3823443.1 or MDA3821575.1 or MDA3821531.1 | -
L-methionine:oxidized-thioredoxin S-oxidoreductase | L-Methionine + H2O + trdox <=> L-Methionine S-oxide + trdrd | cytosol | 1.8.4.13, 1.8.4.14 | MDA3823161.1 | -
ATP:L-methionine S-adenosyltransferase | H2O + ATP + L-Methionine => Phosphate + PPi + S-Adenosyl-L-methionine + H+ | cytosol | 2.5.1.6 | - | -
Succinyl-CoA:L-homoserine O-succinyltransferase | L-Homoserine + Succinyl-CoA => O-Succinyl-L-homoserine + CoA | cytosol | 2.3.1.46 | MDA3824215.1 | -